One subsystem of EMBL GEMs Citrobacter freundii CFNIH1, a genome-scale metabolic model of Citrobacter freundii CFNIH1: 14 reactions and 23 genes.
The model file names no subsystems; reactions are grouped by the subsystem or pathway that their identifiers have in BiGG, VMH, KEGG or MetaCyc, so a group may be only a fragment of its pathway.

1. Acetate kinase, EC 2.7.2.15
   Acetate + ATP <-> Acetyl phosphate + ADP  (cytosol)
   Genes: WP_006683648.1 or WP_038634108.1 or WP_038641413.1

2. Phosphotransacetylase, EC 2.3.1.8
   Acetyl-CoA + Phosphate <-> Acetyl phosphate + Coenzyme A  (cytosol)
   Genes: WP_038642314.1 or WP_038642535.1

3. Acetyl-CoA synthetase, EC 6.2.1.1
   Acetate + ATP + Coenzyme A -> Acetyl-CoA + AMP + Diphosphate  (cytosol)
   Genes: WP_038636301.1

4. Acetaldehyde dehydrogenase (acetylating), EC 1.2.1.10
   Acetaldehyde + Coenzyme A + Nicotinamide adenine dinucleotide <-> Acetyl-CoA + H+ + Nicotinamide adenine dinucleotide - reduced  (cytosol)
   Genes: WP_038638040.1 or WP_038641104.1

5. Acetaldehyde dehydrogenase
   Acetyl-CoA + 2 H+ + 2 Nicotinamide adenine dinucleotide - reduced -> Coenzyme A + Ethanol + 2 Nicotinamide adenine dinucleotide  (cytosol)
   Genes: WP_038641104.1

6. Alcohol dehydrogenase (ethanol), EC 1.1.1.71
   Ethanol + Nicotinamide adenine dinucleotide <-> Acetaldehyde + H+ + Nicotinamide adenine dinucleotide - reduced  (cytosol)
   Genes: WP_038635920.1 or WP_038640779.1 or WP_038641104.1

7. Aldose reductase (acetol)
   Acetol + H+ + Nicotinamide adenine dinucleotide phosphate - reduced -> (S)-Propane-1,2-diol + Nicotinamide adenine dinucleotide phosphate  (cytosol)
   Genes: WP_038641691.1

8. (S)-Malate:(acceptor) oxidoreductase, EC 1.1.5.4
   Flavin adenine dinucleotide oxidized + L-Malate -> Flavin adenine dinucleotide reduced + Oxaloacetate  (cytosol)
   Genes: WP_038642197.1

9. Oxaloacetate decarboxylase, EC 4.1.1.3
   H+ + Oxaloacetate -> CO2 + Pyruvate  (cytosol)
   Genes: WP_038641415.1

10. D-lactate dehydrogenase, EC 1.1.1.28
   D-Lactate + Nicotinamide adenine dinucleotide <-> H+ + Nicotinamide adenine dinucleotide - reduced + Pyruvate  (cytosol)
   Genes: WP_038640813.1 or WP_038641949.1

11. Pyruvate formate lyase, EC 2.3.1.54
   Coenzyme A + Pyruvate -> Acetyl-CoA + Formate  (cytosol)
   Genes: WP_038634104.1 or (pflA and WP_005121223.1) or (pflA and WP_006685273.1) or (pflA and WP_038634104.1) or (pflA and WP_005121223.1 and WP_006685273.1) or (pflA and WP_005121223.1 and WP_038634104.1)

12. Pyruvate flavodoxin oxidoreductase, EC 1.2.7.-, 1.2.7.1
   Coenzyme A + H+ + Pyruvate + Flavodoxin (oxidized) - obsolete -> Acetyl-CoA + CO2 + Flavodoxin (reduced) - obsolete  (cytosol)
   Genes: (WP_006685496.1 and WP_038640816.1) or (WP_038633478.1 and WP_038640816.1)

13. Pyruvate synthase
   Coenzyme A + 2 Flavodoxin semi oxidized + Pyruvate -> Acetyl-CoA + CO2 + 2 Flavodoxin reduced + H+  (cytosol)
   Genes: (WP_006685496.1 and WP_038640816.1) or (WP_038633478.1 and WP_038640816.1)

14. D-Lactaldehyde NAD+ oxidoreductase (glutathione-formylating)
   Reduced glutathione + D-Lactaldehyde + Nicotinamide adenine dinucleotide <-> H+ + (R)-S-Lactoylglutathione + Nicotinamide adenine dinucleotide - reduced  (cytosol)
   Genes: WP_022651297.1

Subsystem: Pyruvate metabolism